One subsystem of 2702.171 (emmamglass/Gardnerella_Pangenome), a genome-scale metabolic model of Gardnerella vaginalis: 5 reactions and 4 genes.
The model file names no subsystems; reactions are grouped by the subsystem or pathway that their identifiers have in BiGG, VMH, KEGG or MetaCyc, so a group may be only a fragment of its pathway.
The model names genes by KEGG entries, such as gva:HMPREF0424_0214. These are probably homologs, not this organism's own genes.

reaction | equation | compartment | EC | gene rule | PMID
PYRIDOXINE-4-DEHYDROGENASE-RXN | Pyridoxol + NADP ⇌ Pyridoxal + NADPH + H+ | cytosol | 1.1.1.65 | gva:HMPREF0424_0214 | -
O-Phospho-4-hydroxy-L-threonine phospho-lyase (adding water) | 4-(Phosphonooxy)-threonine + H2O → 4-Hydroxy-L-threonine + Phosphate | cytosol | 4.2.3.1 | gva:HMPREF0424_1019 | -
R07456 | Pyridoxal phosphate + L-Glutamate → L-Glutamine + Glyceraldehyde3-phosphate + D-Ribulose5-phosphate | cytosol | - | gva:HMPREF0424_1059 or gva:HMPREF0424_1060 | -
Pyridoxal 5-Phosphate Synthase | L-Glutamine + Glyceraldehyde3-phosphate + D-Ribulose5-phosphate → 3 H2O + Phosphate + Pyridoxal phosphate + L-Glutamate + H+ | cytosol | - | - | -
pyridoxal-5'-phosphate phosphohydrolase | Pyridoxal phosphate + H2O → Pyridoxal + Phosphate | cytosol | 3.1.3.74 | - | -

Subsystem: Vitamin B6 metabolism